# Glyoxylate and dicarboxylate metabolism - Hymenobacter sp. BT18
KEGG pathway hrs00630
Organism: Hymenobacter sp. BT18 (Prokaryotes > Bacteria > Bacteroidota > Hymenobacter)
Projected from a reference pathway through KEGG orthologs, so not all of it need apply to this organism.
Class: Metabolism > Carbohydrate metabolism

Glyoxylate cycle (module M00012, complete in this genome)
(1) Acetyl-CoA + Oxaloacetate <=> Citrate. Citrate + CoA <=> Acetyl-CoA + H2O + Oxaloacetate (R00351, EC 2.3.3.1). Catalysed by citrate synthase: HER32_20115.
(2) Citrate <=> cis-Aconitate. Citrate <=> cis-Aconitate + H2O (R01325, EC 4.2.1.3). Catalysed by aconitate hydratase A / 2-methylisocitrate dehydratase: HER32_17180.
(3) cis-Aconitate <=> Isocitrate. Isocitrate <=> cis-Aconitate + H2O (R01900, EC 4.2.1.3). Catalysed by aconitate hydratase A / 2-methylisocitrate dehydratase: HER32_17180.
(4) Isocitrate => Glyoxylate. Isocitrate <=> Succinate + Glyoxylate (R00479, EC 4.1.3.1). Catalysed by isocitrate/methylisocitrate lyase: aceA (HER32_05715).
(5) Acetyl-CoA + Glyoxylate <=> (S)-Malate. (S)-Malate + CoA <=> Acetyl-CoA + H2O + Glyoxylate (R00472, EC 2.3.3.9). Catalysed by malate synthase: aceB (HER32_05720).
(6) (S)-Malate <=> Oxaloacetate. (S)-Malate + NAD+ <=> Oxaloacetate + NADH + H+ (R00342, EC 1.1.1.37). Catalysed by malate dehydrogenase: mdh (HER32_15720).

Propanoyl-CoA metabolism, propanoyl-CoA => succinyl-CoA (module M00741, partly present)
(1) Propanoyl-CoA => (S)-Methylmalonyl-CoA. ATP + Propanoyl-CoA + HCO3- <=> ADP + Orthophosphate + (S)-Methylmalonyl-CoA (R01859, EC 6.4.1.3). Catalysed by propionyl-CoA carboxylase beta subunit: HER32_15805.
(2) (S)-Methylmalonyl-CoA => (R)-Methylmalonyl-CoA. (R)-Methylmalonyl-CoA <=> (S)-Methylmalonyl-CoA (R02765, EC 5.1.99.1). Catalysed by methylmalonyl-CoA/ethylmalonyl-CoA epimerase: mce (HER32_03690).
(3) (R)-Methylmalonyl-CoA <=> Succinyl-CoA (R00833, EC 5.4.99.2). Catalysed by methylmalonyl-CoA mutase: HER32_05980, scpA (HER32_05985).

Further reactions
* Acetyl-CoA => Acetoacetyl-CoA. 2 Acetyl-CoA <=> CoA + Acetoacetyl-CoA (R00238, EC 2.3.1.9). Catalysed by acetyl-CoA C-acetyltransferase: HER32_18690.
* (2S)-Ethylmalonyl-CoA <=> (2R)-Ethylmalonyl-CoA (R09979, EC 5.1.99.1). Catalysed by methylmalonyl-CoA/ethylmalonyl-CoA epimerase: mce.
* 2-Phosphoglycolate => Glycolate. 2-Phosphoglycolate + H2O <=> Glycolate + Orthophosphate (R01334, EC 3.1.3.18). Catalysed by phosphoglycolate phosphatase: HER32_14070.
* Hydrogen peroxide => Oxygen. 2 Hydrogen peroxide <=> Oxygen + 2 H2O (R00009, EC 1.11.1.6). Catalysed by catalase: HER32_00795.
* Glycine => L-Serine. 5,10-Methylenetetrahydrofolate + Glycine + H2O <=> Tetrahydrofolate + L-Serine (R00945, EC 2.1.2.1). Catalysed by glycine hydroxymethyltransferase: HER32_10615.
* Glycine => Ammonia. Glycine + Tetrahydrofolate + NAD+ <=> 5,10-Methylenetetrahydrofolate + Ammonia + CO2 + NADH + H+ (R01221, EC 1.4.1.27). Catalysed by glycine cleavage system P protein (glycine dehydrogenase): gcvP (HER32_09385); dihydrolipoyl dehydrogenase: lpdA (HER32_11495), lpdA (HER32_16385); glycine cleavage system T protein (aminomethyltransferase): gcvT (HER32_05765); glycine cleavage system H protein: gcvH (HER32_08500).
* L-Glutamate => L-Glutamine. ATP + L-Glutamate + Ammonia <=> ADP + Orthophosphate + L-Glutamine (R00253, EC 6.3.1.2). Catalysed by glutamine synthetase: HER32_01440.
* Hydroxypyruvate <=> 2-Hydroxy-3-oxopropanoate (R01394, EC 5.3.1.22). Catalysed by hydroxypyruvate isomerase: HER32_01695.
* Acetate => Acetyl-CoA. ATP + Acetate + CoA <=> AMP + Diphosphate + Acetyl-CoA (R00235, EC 6.2.1.1). Catalysed by acetyl-CoA synthetase: acs (HER32_19610).
* 4-Hydroxy-2-oxoglutarate <=> Pyruvate + Glyoxylate (R00470, EC 4.1.3.42). Catalysed by 2-dehydro-3-deoxyphosphogluconate aldolase / (4S)-4-hydroxy-2-oxoglutarate aldolase: HER32_13930.
* N-Formylderivatives => Formate. 10-Formyltetrahydrofolate + H2O <=> Formate + Tetrahydrofolate (R00944, EC 3.5.1.10). Catalysed by formyltetrahydrofolate deformylase: purU (HER32_02935).

Modules complete in this genome
* Glyoxylate cycle (M00012)
* Glycine cleavage system (M00621)
